KBase model GCF_000590925.1: Phenylalanine metabolism
Organism: Roseicyclus elongatus DSM 19469
3 reactions and 7 genes.
The model file names no subsystems; reactions are grouped by the subsystem or pathway that their identifiers have in BiGG, VMH, KEGG or MetaCyc, so a group may be only a fragment of its pathway.

reaction | equation | compartment | EC | gene rule | PMID
(S)-3-hydroxyacyl-CoA:NAD+ oxidoreductase | NAD + 4 H+ + (3S)-3-Hydroxyadipyl-CoA <-> NADH + 3-Oxoadipyl-CoA | cytosol | 1.1.1.157, 1.1.1.35 | ROSELON_RS14305 and ROSELON_RS16930 and ROSELON_RS00230 and ROSELON_RS12970 | -
L-Phenylalanine:2-oxoglutarate aminotransferase | 2-Oxoglutarate + L-Phenylalanine <-> L-Glutamate + Phenylpyruvate | cytosol | 2.6.1.1, 2.6.1.5, 2.6.1.57 | (ROSELON_RS08255 and ROSELON_RS09085) or ROSELON_RS08255 | -
Phenylpyruvate:oxygen oxidoreductase (hydroxylating,decarboxylating) | O2 + Phenylpyruvate -> CO2 + 2-Hydroxyphenylacetate | cytosol | 1.13.11.27 | ROSELON_RS09455 | -